# Microbial metabolism in diverse environments - Enterobacter kobei DSM 13645 (part 1 of 2)
KEGG pathway ekb01120
Organism: Enterobacter kobei DSM 13645 (Prokaryotes > Bacteria > Enterobacteria > Enterobacter)
Derived from the reference map by orthology, which does not show that the pathway is active here.
Only part of this genome's gene assignments is listed here.
Class: Pathway map

Pentose phosphate pathway (Pentose phosphate cycle) (module M00004, complete in this genome):
1) beta-D-Glucose 6-phosphate <=> D-Glucono-1,5-lactone 6-phosphate. beta-D-Glucose 6-phosphate + NADP+ <=> D-Glucono-1,5-lactone 6-phosphate + NADPH + H+ (R02736, EC 1.1.1.363, 1.1.1.49). Catalysed by glucose-6-phosphate 1-dehydrogenase: BFV64_13690. Alternatively: beta-D-Glucose 6-phosphate + NAD+ <=> D-Glucono-1,5-lactone 6-phosphate + NADH + H+ (R10907, EC 1.1.1.363). Catalysed by glucose-6-phosphate 1-dehydrogenase: BFV64_13690.
2) D-Glucono-1,5-lactone 6-phosphate <=> 6-Phospho-D-gluconate. D-Glucono-1,5-lactone 6-phosphate + H2O <=> 6-Phospho-D-gluconate (R02035, EC 3.1.1.31). Catalysed by 6-phosphogluconolactonase: BFV64_02125, BFV64_06480.
3) 6-Phospho-D-gluconate <=> D-Ribulose 5-phosphate. 6-Phospho-D-gluconate + NADP+ <=> D-Ribulose 5-phosphate + CO2 + NADPH + H+ (R01528, EC 1.1.1.44). Catalysed by 6-phosphogluconate dehydrogenase: BFV64_14625. Alternatively: 6-Phospho-D-gluconate + NAD+ <=> D-Ribulose 5-phosphate + CO2 + NADH + H+ (R10221, EC 1.1.1.343). Catalysed by 6-phosphogluconate dehydrogenase: BFV64_14625.
4) D-Ribulose 5-phosphate <=> D-Xylulose 5-phosphate (R01529, EC 5.1.3.1). Catalysed by ribulose-phosphate 3-epimerase: BFV64_21855.
5) From the product of step 3: D-Ribulose 5-phosphate <=> D-Ribose 5-phosphate. D-Ribose 5-phosphate <=> D-Ribulose 5-phosphate (R01056, EC 5.3.1.6). Catalysed by ribose 5-phosphate isomerase A: BFV64_19090.
6) D-Ribose 5-phosphate + D-Xylulose 5-phosphate <=> Sedoheptulose 7-phosphate + D-Glyceraldehyde 3-phosphate. Sedoheptulose 7-phosphate + D-Glyceraldehyde 3-phosphate <=> D-Ribose 5-phosphate + D-Xylulose 5-phosphate (R01641, EC 2.2.1.1). Catalysed by transketolase: BFV64_15750, BFV64_15755, BFV64_16265, BFV64_19130.
7) Sedoheptulose 7-phosphate + D-Glyceraldehyde 3-phosphate <=> D-Erythrose 4-phosphate + D-Fructose 6-phosphate (R08575, EC 2.2.1.2). Catalysed by transaldolase: BFV64_03065, BFV64_16260.
8) D-Erythrose 4-phosphate + D-Xylulose 5-phosphate <=> D-Fructose 6-phosphate + D-Glyceraldehyde 3-phosphate. D-Fructose 6-phosphate + D-Glyceraldehyde 3-phosphate <=> D-Erythrose 4-phosphate + D-Xylulose 5-phosphate (R01067, EC 2.2.1.1). Catalysed by transketolase: BFV64_15750, BFV64_15755, BFV64_16265, BFV64_19130.
9) D-Fructose 6-phosphate <=> alpha-D-Glucose 6-phosphate. alpha-D-Glucose 6-phosphate <=> D-Fructose 6-phosphate (R13199, EC 5.3.1.9). Catalysed by glucose-6-phosphate isomerase: BFV64_01135.
10) alpha-D-Glucose 6-phosphate <=> beta-D-Glucose 6-phosphate (R02739, EC 5.1.3.15, 5.3.1.9). Catalysed by glucose-6-phosphate 1-epimerase: BFV64_08995; glucose-6-phosphate isomerase: BFV64_01135.

Homoprotocatechuate degradation, homoprotocatechuate => 2-oxohept-3-enedioate (module M00533, complete in this genome):
1) 3,4-Dihydroxyphenylacetate <=> 2-Hydroxy-5-carboxymethylmuconate semialdehyde. 3,4-Dihydroxyphenylacetate + Oxygen <=> 2-Hydroxy-5-carboxymethylmuconate semialdehyde (R03303, EC 1.13.11.15). Catalysed by 3,4-dihydroxyphenylacetate 2,3-dioxygenase: BFV64_02670.
2) 2-Hydroxy-5-carboxymethylmuconate semialdehyde <=> 5-Carboxymethyl-2-hydroxymuconate. 2-Hydroxy-5-carboxymethylmuconate semialdehyde + NAD+ + H2O <=> 5-Carboxymethyl-2-hydroxymuconate + NADH + H+ (R04418, EC 1.2.1.60). Catalysed by 5-carboxymethyl-2-hydroxymuconic-semialdehyde dehydrogenase: BFV64_02675.
3) 5-Carboxymethyl-2-hydroxymuconate <=> 5-Carboxy-2-oxohept-3-enedioate (R04379, EC 5.3.3.10). Catalysed by 5-carboxymethyl-2-hydroxymuconate isomerase: BFV64_02665.
4) 5-Carboxy-2-oxohept-3-enedioate <=> 2-Hydroxyhepta-2,4-dienedioate. 5-Carboxy-2-oxohept-3-enedioate <=> 2-Hydroxyhepta-2,4-dienedioate + CO2 (R04380, EC 4.1.1.68). Catalysed by 5-oxopent-3-ene-1,2,5-tricarboxylate decarboxylase / 2-hydroxyhepta-2,4-diene-1,7-dioate isomerase: BFV64_02680.
5) 2-Hydroxyhepta-2,4-dienedioate <=> 2-Oxohept-3-enedioate. 2-Oxohept-3-enedioate <=> 2-Hydroxyhepta-2,4-dienedioate (R04134, EC 5.3.3.-). Catalysed by 5-oxopent-3-ene-1,2,5-tricarboxylate decarboxylase / 2-hydroxyhepta-2,4-diene-1,7-dioate isomerase: BFV64_02680.

Galacturonate degradation, bacteria, galacturonate => pyruvate + glyceraldehyde-3P (module M00631, complete in this genome):
1) D-Galacturonate <=> D-Tagaturonate (R01983, EC 5.3.1.12). Catalysed by glucuronate isomerase: BFV64_20450.
2) D-Tagaturonate <=> D-Altronate. D-Altronate + NAD+ <=> D-Tagaturonate + NADH + H+ (R02555, EC 1.1.1.58). Catalysed by tagaturonate reductase: BFV64_11435.
3) D-Altronate <=> 2-Dehydro-3-deoxy-D-gluconate. D-Altronate <=> 2-Dehydro-3-deoxy-D-gluconate + H2O (R01540, EC 4.2.1.7). Catalysed by altronate hydrolase: BFV64_20445.
4) 2-Dehydro-3-deoxy-D-gluconate <=> 2-Dehydro-3-deoxy-6-phospho-D-gluconate. ATP + 2-Dehydro-3-deoxy-D-gluconate <=> ADP + 2-Dehydro-3-deoxy-6-phospho-D-gluconate (R01541, EC 2.7.1.45). Catalysed by 2-dehydro-3-deoxygluconokinase: BFV64_00795, BFV64_22280.
5) 2-Dehydro-3-deoxy-6-phospho-D-gluconate <=> Pyruvate + D-Glyceraldehyde 3-phosphate. 2-Dehydro-3-deoxy-6-phospho-D-gluconate <=> D-Glyceraldehyde 3-phosphate + Pyruvate (R05605, EC 4.1.2.14). Catalysed by 2-dehydro-3-deoxyphosphogluconate aldolase / (4S)-4-hydroxy-2-oxoglutarate aldolase: BFV64_13680.

Assimilatory sulfate reduction, sulfate => H2S (module M00176, complete in this genome):
1) Sulfate <=> Adenylyl sulfate. ATP + Sulfate <=> Diphosphate + Adenylyl sulfate (R00529, EC 2.7.7.4). Catalysed by sulfate adenylyltransferase subunit 1: BFV64_18515; sulfate adenylyltransferase subunit 2: BFV64_18520.
2) Adenylyl sulfate <=> 3'-Phosphoadenylyl sulfate. ATP + Adenylyl sulfate <=> ADP + 3'-Phosphoadenylyl sulfate (R00509, EC 2.7.1.25). Catalysed by adenylylsulfate kinase: BFV64_18510.
3) 3'-Phosphoadenylyl sulfate <=> Sulfite. Thioredoxin + 3'-Phosphoadenylyl sulfate <=> Thioredoxin disulfide + Sulfite + Adenosine 3',5'-bisphosphate (R02021, EC 1.8.4.8). Catalysed by phosphoadenosine phosphosulfate reductase: BFV64_18535.
4) Sulfite <=> Hydrogen sulfide. Hydrogen sulfide + 3 NADP+ + 3 H2O <=> Sulfite + 3 NADPH + 3 H+ (R00858, EC 1.8.1.2). Catalysed by sulfite reductase (NADPH) flavoprotein alpha-component: BFV64_18545; sulfite reductase (NADPH) hemoprotein beta-component: BFV64_18540.

Ascorbate degradation, ascorbate => D-xylulose-5P (module M00550, complete in this genome):
1) Ascorbate <=> L-Ascorbate 6-phosphate. Protein N(pi)-phospho-L-histidine + Ascorbate <=> Protein histidine + L-Ascorbate 6-phosphate (R07671, EC 2.7.1.194). Catalysed by ascorbate PTS system EIIA or EIIAB component: BFV64_01845, BFV64_15770; ascorbate PTS system EIIB component: BFV64_01840, BFV64_15765; ascorbate PTS system EIIC component: BFV64_15760.
2) L-Ascorbate 6-phosphate <=> 3-Dehydro-L-gulonate 6-phosphate. Reaction R07677.
3) 3-Dehydro-L-gulonate 6-phosphate <=> L-Xylulose 5-phosphate. 3-Dehydro-L-gulonate 6-phosphate + H+ <=> L-Xylulose 5-phosphate + CO2 (R07125, EC 4.1.1.85). Catalysed by 3-dehydro-L-gulonate-6-phosphate decarboxylase: ulaD (BFV64_01850).
4) L-Xylulose 5-phosphate <=> L-Ribulose 5-phosphate. L-Ribulose 5-phosphate <=> L-Xylulose 5-phosphate (R03244, EC 5.1.3.22). Catalysed by L-ribulose-5-phosphate 3-epimerase: BFV64_01855.
5) L-Ribulose 5-phosphate <=> D-Xylulose 5-phosphate (R05850, EC 5.1.3.4). Catalysed by L-ribulose-5-phosphate 4-epimerase: BFV64_01860, BFV64_03230.

Assimilatory nitrate reduction, nitrate => ammonia (module M00531, complete in this genome):
1) Nitrate <=> Nitrite. Nitrite + Acceptor + H2O <=> Nitrate + Reduced acceptor (R00798, EC 1.7.99.-). Catalysed by nitrate reductase / nitrite oxidoreductase, alpha subunit: BFV64_11835, BFV64_12990; nitrate reductase / nitrite oxidoreductase, beta subunit: BFV64_11840, BFV64_12985; assimilatory nitrate reductase catalytic subunit: BFV64_13015; nitrate reductase gamma subunit: BFV64_11850, BFV64_12975.
2) Nitrite <=> Ammonia. Ammonia + 3 NAD+ + 2 H2O <=> Nitrite + 3 NADH + 3 H+ (R00787, EC 1.7.1.15, 1.7.1.4). Catalysed by nitrite reductase [NAD(P)H]: BFV64_13020; nitrite reductase (NADH) large subunit: BFV64_21825; nitrite reductase (NADH) small subunit: nirD (BFV64_21830). Alternatively: Ammonia + 3 NADP+ + 2 H2O <=> Nitrite + 3 NADPH + 3 H+ (R00789, EC 1.7.1.4). Catalysed by nitrite reductase [NAD(P)H]: BFV64_13020.

Phosphate acetyltransferase-acetate kinase pathway, acetyl-CoA => acetate (module M00579, complete in this genome):
1) Acetyl-CoA <=> Acetyl phosphate. Acetyl-CoA + Orthophosphate <=> CoA + Acetyl phosphate (R00230, EC 2.3.1.8). Catalysed by phosphate acetyltransferase: BFV64_15740.
2) Acetyl phosphate <=> Acetate. ATP + Acetate <=> ADP + Acetyl phosphate (R00315, EC 2.7.2.1). Catalysed by acetate kinase: BFV64_15735.

CAM (Crassulacean acid metabolism), dark (module M00168, complete in this genome):
1) Phosphoenolpyruvate + CO2 <=> Oxaloacetate. Orthophosphate + Oxaloacetate <=> H2O + Phosphoenolpyruvate + CO2 (R00345, EC 4.1.1.31). Catalysed by phosphoenolpyruvate carboxylase: BFV64_22895.
2) Oxaloacetate <=> (S)-Malate. (S)-Malate + NAD+ <=> Oxaloacetate + NADH + H+ (R00342, EC 1.1.1.37). Catalysed by malate dehydrogenase: BFV64_21085.

Reductive citrate cycle (Arnon-Buchanan cycle) (module M00173, partly present):
1) Acetyl-CoA <=> Pyruvate. 2 Reduced ferredoxin + Acetyl-CoA + CO2 + 2 H+ <=> 2 Oxidized ferredoxin + Pyruvate + CoA (R01196, EC 1.2.7.1). Catalysed by pyruvate-ferredoxin/flavodoxin oxidoreductase: BFV64_12095. Alternatively: Pyruvate + CoA + Oxidized flavodoxin <=> Acetyl-CoA + CO2 + Reduced flavodoxin (R10866, EC 1.2.8.1). Catalysed by pyruvate-ferredoxin/flavodoxin oxidoreductase: BFV64_12095.
2) Pyruvate <=> Phosphoenolpyruvate. ATP + Pyruvate + H2O <=> AMP + Phosphoenolpyruvate + Orthophosphate (R00199, EC 2.7.9.2). Catalysed by pyruvate, water dikinase: BFV64_09375.
3) Phosphoenolpyruvate <=> Oxaloacetate. Reaction R00345 (BFV64_22895), as in step 1 of module M00168.
4) Oxaloacetate <=> (S)-Malate. Reaction R00342 (BFV64_21085), as in step 2 of module M00168.
5) (S)-Malate <=> Fumarate. (S)-Malate <=> Fumarate + H2O (R01082, EC 4.2.1.2). Catalysed by fumarate hydratase D: BFV64_09555; fumarate hydratase, class I: BFV64_10205, BFV64_14365; fumarate hydratase, class II: BFV64_10210.
6) Fumarate <=> Succinate. Quinone + Succinate <=> Hydroquinone + Fumarate (R02164, EC 1.3.5.1). Catalysed by succinate dehydrogenase flavoprotein subunit: BFV64_06265; succinate dehydrogenase iron-sulfur subunit: BFV64_06270; succinate dehydrogenase cytochrome b subunit: sdhC (BFV64_06255); succinate dehydrogenase membrane anchor subunit: BFV64_06260; succinate dehydrogenase flavoprotein subunit: BFV64_01655; succinate dehydrogenase iron-sulfur subunit: BFV64_01650; succinate dehydrogenase subunit C: BFV64_01645; succinate dehydrogenase subunit D: BFV64_01640. Alternatively: Succinate + NAD+ <=> Fumarate + NADH + H+ (R00402, EC 1.3.1.6). Catalysed by fumarate reductase (NADH): BFV64_14355.
7) Succinate <=> Succinyl-CoA. ATP + Succinate + CoA <=> ADP + Orthophosphate + Succinyl-CoA (R00405, EC 6.2.1.5). Catalysed by succinyl-CoA synthetase alpha subunit: BFV64_06290; succinyl-CoA synthetase beta subunit: BFV64_06285.
8) Succinyl-CoA <=> 2-Oxoglutarate. Reaction R01197.
9) 2-Oxoglutarate <=> Isocitrate. Isocitrate + NADP+ <=> 2-Oxoglutarate + CO2 + NADPH + H+ (R00267, EC 1.1.1.42). Catalysed by isocitrate dehydrogenase: BFV64_08910.
10) Isocitrate <=> cis-Aconitate. Isocitrate <=> cis-Aconitate + H2O (R01900, EC 4.2.1.3). Catalysed by aconitate hydratase 2 / 2-methylisocitrate dehydratase: BFV64_03535; aconitate hydratase A / 2-methylisocitrate dehydratase: BFV64_12410.
11) cis-Aconitate <=> Citrate. Citrate <=> cis-Aconitate + H2O (R01325, EC 4.2.1.3). Catalysed by aconitate hydratase 2 / 2-methylisocitrate dehydratase: BFV64_03535; aconitate hydratase A / 2-methylisocitrate dehydratase: BFV64_12410.
12) Citrate <=> (3S)-Citryl-CoA. Reaction R01322.
13) (3S)-Citryl-CoA <=> Oxaloacetate + Acetyl-CoA. Reaction R00354.

Reductive pentose phosphate cycle (Calvin cycle) (module M00165, partly present):
1) CO2 + D-Ribulose 1,5-bisphosphate <=> 3-Phospho-D-glycerate. Reaction R00024.
2) 3-Phospho-D-glycerate <=> 3-Phospho-D-glyceroyl phosphate. ATP + 3-Phospho-D-glycerate <=> ADP + 3-Phospho-D-glyceroyl phosphate (R01512, EC 2.7.2.3). Catalysed by phosphoglycerate kinase: BFV64_19120.
3) 3-Phospho-D-glyceroyl phosphate <=> D-Glyceraldehyde 3-phosphate. D-Glyceraldehyde 3-phosphate + Orthophosphate + NAD+ <=> 3-Phospho-D-glyceroyl phosphate + NADH + H+ (R01061, EC 1.2.1.12). Catalysed by glyceraldehyde 3-phosphate dehydrogenase (phosphorylating): BFV64_09000, BFV64_11010, BFV64_13335.
4) D-Glyceraldehyde 3-phosphate <=> Glycerone phosphate (R01015, EC 5.3.1.1). Catalysed by triosephosphate isomerase (TIM): BFV64_23015.
5) D-Glyceraldehyde 3-phosphate + Glycerone phosphate <=> D-Fructose 1,6-bisphosphate. D-Fructose 1,6-bisphosphate <=> Glycerone phosphate + D-Glyceraldehyde 3-phosphate (R01068, EC 4.1.2.13). Catalysed by fructose-bisphosphate aldolase, class II: BFV64_19115; fructose-bisphosphate aldolase, class I: BFV64_14890.
6) D-Fructose 1,6-bisphosphate <=> D-Fructose 6-phosphate. D-Fructose 1,6-bisphosphate + H2O <=> D-Fructose 6-phosphate + Orthophosphate (R00762, EC 3.1.3.11). Catalysed by fructose-1,6-bisphosphatase II: BFV64_22995; fructose-1,6-bisphosphatase I: BFV64_02060.
7) D-Fructose 6-phosphate + D-Glyceraldehyde 3-phosphate <=> D-Erythrose 4-phosphate + D-Xylulose 5-phosphate. Reaction R01067 (BFV64_15750, BFV64_15755, BFV64_16265, BFV64_19130), as in step 8 of module M00004.
8) D-Erythrose 4-phosphate + Glycerone phosphate <=> Sedoheptulose 1,7-bisphosphate. Sedoheptulose 1,7-bisphosphate <=> Glycerone phosphate + D-Erythrose 4-phosphate (R01829, EC 4.1.2.13). Catalysed by fructose-bisphosphate aldolase, class II: BFV64_19115; fructose-bisphosphate aldolase, class I: BFV64_14890.
9) From the product of step 7: D-Erythrose 4-phosphate + D-Fructose 6-phosphate <=> Sedoheptulose 7-phosphate + D-Glyceraldehyde 3-phosphate. Reaction R08575 (BFV64_03065, BFV64_16260), as in step 7 of module M00004.
10) From the product of step 8: Sedoheptulose 1,7-bisphosphate <=> Sedoheptulose 7-phosphate. Reaction R01845.
11) Sedoheptulose 7-phosphate + D-Glyceraldehyde 3-phosphate <=> D-Ribose 5-phosphate + D-Xylulose 5-phosphate. Reaction R01641 (BFV64_15750, BFV64_15755, BFV64_16265, BFV64_19130), as in step 6 of module M00004.
12) D-Ribose 5-phosphate <=> D-Ribulose 5-phosphate. Reaction R01056 (BFV64_19090), as in step 5 of module M00004.
13) From the product of step 11: D-Xylulose 5-phosphate <=> D-Ribulose 5-phosphate. Reaction R01529 (BFV64_21855), as in step 4 of module M00004.
14) D-Ribulose 5-phosphate <=> D-Ribulose 1,5-bisphosphate. ATP + D-Ribulose 5-phosphate <=> ADP + D-Ribulose 1,5-bisphosphate (R01523, EC 2.7.1.19). Catalysed by phosphoribulokinase: BFV64_21775.

Phenylacetate degradation, phenylaxetate => acetyl-CoA/succinyl-CoA (module M00878, partly present):
1) Phenylacetic acid <=> Phenylacetyl-CoA. ATP + Phenylacetic acid + CoA <=> AMP + Diphosphate + Phenylacetyl-CoA (R02539, EC 6.2.1.30). Catalysed by phenylacetate-CoA ligase: BFV64_10720.
2) Phenylacetyl-CoA <=> 2-(1,2-Epoxy-1,2-dihydrophenyl)acetyl-CoA. Phenylacetyl-CoA + Oxygen + NADPH + H+ <=> 2-(1,2-Epoxy-1,2-dihydrophenyl)acetyl-CoA + H2O + NADP+ (R09838, EC 1.14.13.149). Catalysed by ring-1,2-phenylacetyl-CoA epoxidase subunit PaaA: BFV64_10670; ring-1,2-phenylacetyl-CoA epoxidase subunit PaaC: BFV64_10680.
3) 2-(1,2-Epoxy-1,2-dihydrophenyl)acetyl-CoA <=> 2-Oxepin-2(3H)-ylideneacetyl-CoA (R09837, EC 5.3.3.18). Catalysed by 2-(1,2-epoxy-1,2-dihydrophenyl)acetyl-CoA isomerase: BFV64_10700.
4) 2-Oxepin-2(3H)-ylideneacetyl-CoA <=> 3-Oxo-5,6-dehydrosuberyl-CoA semialdehyde. 2-Oxepin-2(3H)-ylideneacetyl-CoA + H2O <=> 3-Oxo-5,6-dehydrosuberyl-CoA semialdehyde (R09836, EC 3.3.2.12). Catalysed by oxepin-CoA hydrolase / 3-oxo-5,6-dehydrosuberyl-CoA semialdehyde dehydrogenase: BFV64_10665.
5) 3-Oxo-5,6-dehydrosuberyl-CoA semialdehyde <=> 3-Oxo-5,6-dehydrosuberyl-CoA. 3-Oxo-5,6-dehydrosuberyl-CoA semialdehyde + NADP+ + H2O <=> 3-Oxo-5,6-dehydrosuberyl-CoA + NADPH + H+ (R09820, EC 1.2.1.91). Catalysed by oxepin-CoA hydrolase / 3-oxo-5,6-dehydrosuberyl-CoA semialdehyde dehydrogenase: BFV64_10665.
6) 3-Oxo-5,6-dehydrosuberyl-CoA <=> 5-Carboxy-2-pentenoyl-CoA. 3-Oxo-5,6-dehydrosuberyl-CoA + CoA <=> 5-Carboxy-2-pentenoyl-CoA + Acetyl-CoA (R09839, EC 2.3.1.223). Catalysed by 3-oxo-5,6-didehydrosuberyl-CoA/3-oxoadipyl-CoA thiolase: BFV64_10715; 2-(1,2-epoxy-1,2-dihydrophenyl)acetyl-CoA isomerase: BFV64_10700.
7) 5-Carboxy-2-pentenoyl-CoA <=> (3S)-3-Hydroxyadipyl-CoA. 5-Carboxy-2-pentenoyl-CoA + H2O <=> (3S)-3-Hydroxyadipyl-CoA (R06942, EC 4.2.1.17). Catalysed by enoyl-CoA hydratase: BFV64_10695; 3-hydroxyacyl-CoA dehydrogenase / enoyl-CoA hydratase / 3-hydroxybutyryl-CoA epimerase: BFV64_15950; 3-hydroxyacyl-CoA dehydrogenase / enoyl-CoA hydratase / 3-hydroxybutyryl-CoA epimerase / enoyl-CoA isomerase: BFV64_22410.
8) (3S)-3-Hydroxyadipyl-CoA <=> 3-Oxoadipyl-CoA. (3S)-3-Hydroxyadipyl-CoA + NAD+ <=> 3-Oxoadipyl-CoA + NADH + H+ (R06941, EC 1.1.1.157, 1.1.1.35). Catalysed by 3-hydroxybutyryl-CoA dehydrogenase: BFV64_10705; 3-hydroxyacyl-CoA dehydrogenase / enoyl-CoA hydratase / 3-hydroxybutyryl-CoA epimerase: BFV64_15950; 3-hydroxyacyl-CoA dehydrogenase / enoyl-CoA hydratase / 3-hydroxybutyryl-CoA epimerase / enoyl-CoA isomerase: BFV64_22410.
9) 3-Oxoadipyl-CoA <=> Succinyl-CoA. Succinyl-CoA + Acetyl-CoA <=> CoA + 3-Oxoadipyl-CoA (R00829, EC 2.3.1.16, 2.3.1.174). Catalysed by acetyl-CoA acyltransferase: fadI (BFV64_15955), fadA (BFV64_22415); 3-oxo-5,6-didehydrosuberyl-CoA/3-oxoadipyl-CoA thiolase: BFV64_10715.

Methylcitrate cycle (module M00982, partly present):
1) Oxaloacetate + Propanoyl-CoA <=> 2-Methylcitrate. Reaction R00931.
2) 2-Methylcitrate <=> 2-Methyl-trans-aconitate. Reaction R11263.
3) 2-Methyl-trans-aconitate <=> (Z)-But-2-ene-1,2,3-tricarboxylate. Reaction R11264.
4) (Z)-But-2-ene-1,2,3-tricarboxylate <=> (2S,3R)-3-Hydroxybutane-1,2,3-tricarboxylate. (2S,3R)-3-Hydroxybutane-1,2,3-tricarboxylate <=> (Z)-But-2-ene-1,2,3-tricarboxylate + H2O (R04425, EC 4.2.1.99). Catalysed by aconitate hydratase 2 / 2-methylisocitrate dehydratase: BFV64_03535; aconitate hydratase A / 2-methylisocitrate dehydratase: BFV64_12410.
5) (2S,3R)-3-Hydroxybutane-1,2,3-tricarboxylate <=> Succinate. (2S,3R)-3-Hydroxybutane-1,2,3-tricarboxylate <=> Pyruvate + Succinate (R00409, EC 4.1.3.30). Catalysed by isocitrate/methylisocitrate lyase: BFV64_01080.
6) Succinate <=> Fumarate. Reaction R02164 (BFV64_06265, BFV64_06270, sdhC, BFV64_06260, BFV64_01655, BFV64_01650, BFV64_01645, BFV64_01640), as in step 6 of module M00173.
7) Fumarate <=> (S)-Malate. Reaction R01082 (BFV64_09555, BFV64_10205, BFV64_14365, BFV64_10210), as in step 5 of module M00173.
8) (S)-Malate <=> Oxaloacetate. Reaction R00342 (BFV64_21085), as in step 2 of module M00168. Alternatively: (S)-Malate + Quinone <=> Oxaloacetate + Hydroquinone (R00361, EC 1.1.5.4). Catalysed by malate dehydrogenase (quinone): BFV64_15440.

Lysine degradation, bacteria, L-lysine => succinate (module M00956, partly present):
1) L-Lysine <=> Cadaverine. L-Lysine <=> Cadaverine + CO2 (R00462, EC 4.1.1.18). Catalysed by lysine decarboxylase: BFV64_03920.
2) Cadaverine <=> 5-Aminopentanal. Cadaverine + 2-Oxoglutarate <=> 5-Aminopentanal + L-Glutamate (R12214, EC 2.6.1.82). Catalysed by putrescine aminotransferase: BFV64_20345.
3) 5-Aminopentanal <=> 5-Aminopentanoate. 5-Aminopentanal + NAD+ + H2O <=> 5-Aminopentanoate + NADH + H+ (R12215, EC 1.2.1.19). Catalysed by aminobutyraldehyde dehydrogenase: BFV64_12035.
4) 5-Aminopentanoate <=> 5-Oxopentanoate. Reaction R02274.
5) 5-Oxopentanoate <=> Glutarate. 5-Oxopentanoate + NAD+ + H2O <=> Glutarate + NADH + H+ (R02401, EC 1.2.1.20). Catalysed by succinate-semialdehyde dehydrogenase / glutarate-semialdehyde dehydrogenase: BFV64_02600, gabD (BFV64_21110).
6) Glutarate + 2-Oxoglutarate <=> (S)-2-Hydroxyglutarate + Succinate. Reaction R12216.
7) (S)-2-Hydroxyglutarate <=> 2-Oxoglutarate. Reaction R12217.

Ectoine biosynthesis, aspartate => ectoine (module M00033, partly present):
1) L-Aspartate <=> 4-Phospho-L-aspartate. ATP + L-Aspartate <=> ADP + 4-Phospho-L-aspartate (R00480, EC 2.7.2.4). Catalysed by aspartate kinase: BFV64_01130; bifunctional aspartokinase / homoserine dehydrogenase 1: BFV64_03035; bifunctional aspartokinase / homoserine dehydrogenase 2: BFV64_22925.
2) 4-Phospho-L-aspartate <=> L-Aspartate 4-semialdehyde. L-Aspartate 4-semialdehyde + Orthophosphate + NADP+ <=> 4-Phospho-L-aspartate + NADPH + H+ (R02291, EC 1.2.1.11). Catalysed by aspartate-semialdehyde dehydrogenase: BFV64_10495, BFV64_22075.
3) L-Aspartate 4-semialdehyde <=> L-2,4-Diaminobutanoate. L-Glutamate + L-Aspartate 4-semialdehyde <=> 2-Oxoglutarate + L-2,4-Diaminobutanoate (R06977, EC 2.6.1.76). Catalysed by diaminobutyrate-2-oxoglutarate transaminase: BFV64_15000.
4) L-2,4-Diaminobutanoate <=> N(gamma)-Acetyldiaminobutyrate. Reaction R06978.
5) N(gamma)-Acetyldiaminobutyrate <=> Ectoine. Reaction R06979.

Further reactions:
- Acetyl-CoA <=> Malonyl-CoA. ATP + Acetyl-CoA + HCO3- <=> ADP + Orthophosphate + Malonyl-CoA (R00742, EC 6.4.1.2). Catalysed by acetyl-CoA carboxylase, biotin carboxylase subunit: BFV64_21205; acetyl-CoA carboxylase carboxyl transferase subunit alpha: BFV64_03915; acetyl-CoA carboxylase carboxyl transferase subunit beta: BFV64_15865; acetyl-CoA carboxylase biotin carboxyl carrier protein: BFV64_21200.
- 3-Hydroxypropionyl-CoA <=> Propenoyl-CoA. 3-Hydroxypropionyl-CoA <=> Propenoyl-CoA + H2O (R03045, EC 4.2.1.17). Catalysed by enoyl-CoA hydratase: BFV64_10695; 3-hydroxyacyl-CoA dehydrogenase / enoyl-CoA hydratase / 3-hydroxybutyryl-CoA epimerase: BFV64_15950; 3-hydroxyacyl-CoA dehydrogenase / enoyl-CoA hydratase / 3-hydroxybutyryl-CoA epimerase / enoyl-CoA isomerase: BFV64_22410.
- Propenoyl-CoA <=> Propanoyl-CoA. Propanoyl-CoA + NADP+ <=> Propenoyl-CoA + NADPH + H+ (R00919, EC 1.3.1.-). Catalysed by acrylyl-CoA reductase (NADPH): BFV64_21180.
- Crotonoyl-CoA <=> (S)-3-Hydroxybutanoyl-CoA. (S)-3-Hydroxybutanoyl-CoA <=> Crotonoyl-CoA + H2O (R03026, EC 4.2.1.17). Catalysed by enoyl-CoA hydratase: BFV64_10695; 3-hydroxyacyl-CoA dehydrogenase / enoyl-CoA hydratase / 3-hydroxybutyryl-CoA epimerase: BFV64_15950; 3-hydroxyacyl-CoA dehydrogenase / enoyl-CoA hydratase / 3-hydroxybutyryl-CoA epimerase / enoyl-CoA isomerase: BFV64_22410.
- (S)-3-Hydroxybutanoyl-CoA <=> Acetoacetyl-CoA. (S)-3-Hydroxybutanoyl-CoA + NAD+ <=> Acetoacetyl-CoA + NADH + H+ (R01975, EC 1.1.1.35). Catalysed by 3-hydroxyacyl-CoA dehydrogenase / enoyl-CoA hydratase / 3-hydroxybutyryl-CoA epimerase: BFV64_15950; 3-hydroxyacyl-CoA dehydrogenase / enoyl-CoA hydratase / 3-hydroxybutyryl-CoA epimerase / enoyl-CoA isomerase: BFV64_22410.
- Acetoacetyl-CoA <=> Acetyl-CoA. 2 Acetyl-CoA <=> CoA + Acetoacetyl-CoA (R00238, EC 2.3.1.16, 2.3.1.9). Catalysed by acetyl-CoA C-acetyltransferase: BFV64_09315, BFV64_17830, BFV64_18875; acetyl-CoA acyltransferase: fadI, fadA.
- 2-Hydroxymuconate <=> gamma-Oxalocrotonate (R03966, EC 5.3.2.6). Catalysed by 4-oxalocrotonate tautomerase: BFV64_11905.
- Acetaldehyde <=> Acetyl-CoA. Acetaldehyde + CoA + NAD+ <=> Acetyl-CoA + NADH + H+ (R00228, EC 1.2.1.10). Catalysed by acetaldehyde dehydrogenase / alcohol dehydrogenase: BFV64_12910.
- 2-Hydroxy-5-methyl-cis,cis-muconate <=> 2-Oxo-5-methyl-cis-muconate (R05389, EC 5.3.2.6). Catalysed by 4-oxalocrotonate tautomerase: BFV64_11905.
- Oxaloacetate + Acetyl-CoA <=> Citrate. Citrate + CoA <=> Acetyl-CoA + H2O + Oxaloacetate (R00351, EC 2.3.3.1). Catalysed by citrate synthase: BFV64_06250.
- Isocitrate <=> Oxalosuccinate. Isocitrate + NADP+ <=> Oxalosuccinate + NADPH + H+ (R01899, EC 1.1.1.42). Catalysed by isocitrate dehydrogenase: BFV64_08910.
- Oxalosuccinate <=> 2-Oxoglutarate. Oxalosuccinate <=> 2-Oxoglutarate + CO2 (R00268, EC 1.1.1.42). Catalysed by isocitrate dehydrogenase: BFV64_08910.
- 2-Oxoglutarate <=> L-Glutamate. L-Glutamate + NADP+ + H2O <=> 2-Oxoglutarate + Ammonia + NADPH + H+ (R00248, EC 1.4.1.13, 1.4.1.4). Catalysed by glutamate dehydrogenase (NADP+): BFV64_09050; glutamate synthase (NADPH) large chain: BFV64_21005; glutamate synthase (NADPH) small chain: BFV64_21010.
- L-Lysine <=> D-Lysine (R00460, EC 5.1.1.10). Catalysed by amino-acid racemase: BFV64_18850.
- 2-Oxoadipate <=> (R)-2-Hydroxyglutarate. 2-Oxoadipate + Oxygen <=> (R)-2-Hydroxyglutarate + CO2 (R13011, EC 1.13.11.93). Catalysed by 2-oxoadipate dioxygenase/decarboxylase: BFV64_11200.
- Glycine <=> L-Serine. 5,10-Methylenetetrahydrofolate + Glycine + H2O <=> Tetrahydrofolate + L-Serine (R00945, EC 2.1.2.1). Catalysed by glycine hydroxymethyltransferase: BFV64_16740.
- Hydroxypyruvate <=> D-Glycerate. D-Glycerate + NAD+ <=> Hydroxypyruvate + NADH + H+ (R01388, EC 1.1.1.81). Catalysed by glyoxylate/hydroxypyruvate/2-ketogluconate reductase: BFV64_00785; glyoxylate/hydroxypyruvate reductase: BFV64_08220.
- D-Glycerate <=> 2-Phospho-D-glycerate. D-Glycerate + ATP <=> 2-Phospho-D-glycerate + ADP (R08572, EC 2.7.1.165). Catalysed by glycerate 2-kinase: BFV64_18610.
- 2-Phospho-D-glycerate <=> Phosphoenolpyruvate. 2-Phospho-D-glycerate <=> Phosphoenolpyruvate + H2O (R00658, EC 4.2.1.11). Catalysed by enolase 1/2/3: BFV64_18580.
- trans-Cinnamate <=> cis-3-(3-Carboxyethenyl)-3,5-cyclohexadiene-1,2-diol. trans-Cinnamate + Oxygen + NADH + H+ <=> cis-3-(3-Carboxyethenyl)-3,5-cyclohexadiene-1,2-diol + NAD+ (R06783, EC 1.14.12.19). Catalysed by 3-phenylpropionate/trans-cinnamate dioxygenase ferredoxin reductase component: BFV64_19180.
- CO2 <=> Formate. CO2 + Hydrogen <=> Formate (R12754, EC 1.17.98.5). Catalysed by formate dehydrogenase (hydrogenase) / hydrogen-dependent carbon dioxide reductase: BFV64_09455.
- 10-Formyltetrahydrofolate <=> 5,10-Methenyltetrahydrofolate. 5,10-Methenyltetrahydrofolate + H2O <=> 10-Formyltetrahydrofolate + H+ (R01655, EC 3.5.4.9). Catalysed by methylenetetrahydrofolate dehydrogenase (NADP+) / methenyltetrahydrofolate cyclohydrolase: BFV64_05355.
- 5,10-Methenyltetrahydrofolate <=> 5,10-Methylenetetrahydrofolate. 5,10-Methylenetetrahydrofolate + NADP+ <=> 5,10-Methenyltetrahydrofolate + NADPH (R01220, EC 1.5.1.5). Catalysed by methylenetetrahydrofolate dehydrogenase (NADP+) / methenyltetrahydrofolate cyclohydrolase: BFV64_05355.
- 5,10-Methylenetetrahydrofolate <=> 5-Methyltetrahydrofolate. 5-Methyltetrahydrofolate + NAD+ <=> 5,10-Methylenetetrahydrofolate + NADH + H+ (R07168, EC 1.5.1.54). Catalysed by methylenetetrahydrofolate reductase (NADH): BFV64_22920.
- (2R)-3-Sulfolactate <=> 3-Sulfopyruvate. (2R)-3-Sulfolactate + NAD+ <=> 3-Sulfopyruvate + NADH + H+ (R07136, EC 1.1.1.37). Catalysed by malate dehydrogenase: BFV64_21085.
- D-Galactonate <=> 2-Dehydro-3-deoxy-D-galactonate. D-Galactonate <=> 2-Dehydro-3-deoxy-D-galactonate + H2O (R03033, EC 4.2.1.6). Catalysed by galactonate dehydratase: BFV64_00055.
- 3-Oxopropanoate <=> Acetyl-CoA. 3-Oxopropanoate + CoA + NAD+ <=> Acetyl-CoA + CO2 + NADH + H+ (R00705, EC 1.2.1.18, 1.2.1.27). Catalysed by malonate-semialdehyde dehydrogenase (acetylating) / methylmalonate-semialdehyde dehydrogenase: BFV64_16495.
- 3-Oxopropanoate <=> Acetyl-CoA. 3-Oxopropanoate + CoA + NADP+ <=> Acetyl-CoA + CO2 + NADPH + H+ (R00706, EC 1.2.1.18). Catalysed by malonate-semialdehyde dehydrogenase (acetylating) / methylmalonate-semialdehyde dehydrogenase: BFV64_16495.
- D-Fructose 6-phosphate <=> D-Fructose 1,6-bisphosphate. ATP + D-Fructose 6-phosphate <=> ADP + D-Fructose 1,6-bisphosphate (R00756, EC 2.7.1.11). Catalysed by 6-phosphofructokinase 1: BFV64_23035; 6-phosphofructokinase 2: BFV64_09225.
- 6-Phospho-D-gluconate <=> 2-Dehydro-3-deoxy-6-phospho-D-gluconate. 6-Phospho-D-gluconate <=> 2-Dehydro-3-deoxy-6-phospho-D-gluconate + H2O (R02036, EC 4.2.1.12). Catalysed by phosphogluconate dehydratase: BFV64_13685.
- Oxaloacetate <=> Phosphoenolpyruvate. ATP + Oxaloacetate <=> ADP + Phosphoenolpyruvate + CO2 (R00341, EC 4.1.1.49). Catalysed by phosphoenolpyruvate carboxykinase (ATP): BFV64_21940.
- (S)-Malate <=> Pyruvate + CO2. (S)-Malate + NADP+ <=> Pyruvate + CO2 + NADPH + H+ (R00216, EC 1.1.1.40). Catalysed by malate dehydrogenase (oxaloacetate-decarboxylating)(NADP+): BFV64_16255.
- Nitrate <=> Nitrite. Nitrate + Hydroquinone <=> Nitrite + Quinone + H2O (R09497, EC 1.7.5.1). Catalysed by nitrate reductase / nitrite oxidoreductase, alpha subunit: BFV64_11835, BFV64_12990; nitrate reductase / nitrite oxidoreductase, beta subunit: BFV64_11840, BFV64_12985; nitrate reductase gamma subunit: BFV64_11850, BFV64_12975.
- Acetaldehyde <=> Acetate. Acetaldehyde + NAD+ + H2O <=> Acetate + NADH + H+ (R00710, EC 1.2.1.3). Catalysed by aldehyde dehydrogenase (NAD+): BFV64_02550.
- Acetaldehyde <=> Acetate. Acetaldehyde + NADP+ + H2O <=> Acetate + NADPH + H+ (R00711, EC 1.2.1.-). Catalysed by aldehyde dehydrogenase: BFV64_00665.
- Glycolate <=> Glyoxylate. Glycolate + NADP+ <=> Glyoxylate + NADPH + H+ (R00465, EC 1.1.1.79). Catalysed by glyoxylate/hydroxypyruvate/2-ketogluconate reductase: BFV64_00785; glyoxylate/hydroxypyruvate reductase: BFV64_08220.
- (S)-Malate <=> Glyoxylate. (S)-Malate + CoA <=> Acetyl-CoA + H2O + Glyoxylate (R00472, EC 2.3.3.9). Catalysed by malate synthase: BFV64_01075.
- Pyruvate <=> Phosphoenolpyruvate. ATP + Pyruvate <=> ADP + Phosphoenolpyruvate (R00200, EC 2.7.1.40). Catalysed by pyruvate kinase: BFV64_09525, BFV64_13700.
- Pyruvate <=> Acetyl-CoA. Pyruvate + CoA + NAD+ <=> Acetyl-CoA + CO2 + NADH + H+ (R00209, EC 1.2.1.104). Catalysed by pyruvate dehydrogenase E1 component: BFV64_03505; dihydrolipoyl dehydrogenase: BFV64_03515; pyruvate dehydrogenase E2 component (dihydrolipoyllysine-residue acetyltransferase): aceF (BFV64_03510).
- Pyruvate <=> Acetyl-CoA. Acetyl-CoA + Formate <=> CoA + Pyruvate (R00212, EC 2.3.1.54). Catalysed by formate C-acetyltransferase: BFV64_07300, BFV64_20545.
- Pyruvate + Succinate semialdehyde <=> 2,4-Dihydroxyhept-2-enedioate. Succinate semialdehyde + Pyruvate <=> 2,4-Dihydroxyhept-2-enedioate (R01647, EC 4.1.2.52). Catalysed by 4-hydroxy-2-oxoheptanedioate aldolase: BFV64_02655.
- Succinate semialdehyde <=> Succinate. Succinate semialdehyde + NAD+ + H2O <=> Succinate + NADH + H+ (R00713, EC 1.2.1.16, 1.2.1.24). Catalysed by succinate-semialdehyde dehydrogenase / glutarate-semialdehyde dehydrogenase: BFV64_02600, gabD; succinate-semialdehyde dehydrogenase: BFV64_11400.
- Succinate semialdehyde <=> Succinate. Succinate semialdehyde + NADP+ + H2O <=> Succinate + NADPH + H+ (R00714, EC 1.2.1.16, 1.2.1.79). Catalysed by succinate-semialdehyde dehydrogenase / glutarate-semialdehyde dehydrogenase: BFV64_02600, gabD; succinate-semialdehyde dehydrogenase: BFV64_11400.
